One subsystem of SRR9205606.asm1 (Gibbons-Lab/2021_microbiome_course_data), a genome-scale metabolic model of an organism or community that the file does not name: 16 reactions and 17 genes.
The model file names no subsystems; reactions are grouped by the subsystem or pathway that their identifiers have in BiGG, VMH, KEGG or MetaCyc, so a group may be only a fragment of its pathway.

reaction | equation | compartment | EC | gene rule | PMID
AAAN | Acetaldehyde + Acetyl-CoA + H+ + NADH ⇌ S-acetoin + CoA + NAD+ | cytosol | - | k141_135_51 and k141_61_86 | -
Alcohol dehydrogenase (butanol) NADP depnedent | Butanol + NADP+ → Butanal + H+ + NADPH | cytosol | 1.1.1.-, 1.1.1.1, 1.1.1.188, 1.1.1.2, 1.1.1.21 | k141_96_59 | -
Butanol synthase | Butanal + H+ + NADH ⇌ 1-Butanol + NAD+ | cytosol | 1.1.1.- | k141_127_57 or k141_27_131 or k141_96_59 | -
Butanol synthase (NADPH) | Butanal + H+ + NADPH → 1-Butanol + NADP+ | cytosol | 1.1.1.-, 1.1.1.1, 1.1.1.188, 1.1.1.2, 1.1.1.21 | k141_96_59 | -
3-HYDROXYBUTYRATE-DEHYDROGENASE-RXN | (R)-3-Hydroxybutanoate + NAD+ ⇌ Acetoacetate + H+ + NADH | cytosol | 1.1.1.30 | k141_132_9 or k141_61_43 | -
R R  butanediol dehydrogenase | R R 2 3 Butanediol + NAD+ ⇌ R Acetoin + H+ + NADH | cytosol | 1.1.1.4 | k141_93_142 or k141_93_68 or k141_96_232 | -
Acetoin dehydrogenase | R Acetoin + NAD+ → Diacetyl + H+ + NADH | cytosol | 1.1.1.303 | k141_132_9 | -
ACTD_1 | Diacetyl + NADH + H+ → R Acetoin + NAD+ | cytosol | - | k141_96_45 | -
Acetoin dehydrogenase | R Acetoin + NADP+ → Diacetyl + H+ + NADPH | cytosol | - | k141_132_9 | -
SAOR | Diacetyl + NADH + H+ → S-acetoin + NAD+ | cytosol | - | k141_96_45 | -
Butyrate kinase | ATP + Butyrate (n-C4:0) ⇌ ADP + Butanoyl phosphate | cytosol | 2.7.2.7 | k141_79_97 | -
Phosphate butyryltransferase | Butanoyl-CoA + Phosphate ⇌ Butanoyl phosphate + CoA | cytosol | 2.3.1.19 | k141_79_98 or k141_96_157 | -
HCO3 equilibration reaction | CO2 + H2O ⇌ H+ + Bicarbonate | cytosol | 4.2.1.1 | k141_108_69 or k141_61_101 (can also be spontaneous) | -
T2ECR | Crotonoyl-CoA + H+ + NADPH → Butanoyl-CoA + NADP+ | cytosol | - | k141_10_34 | -
BNOCA | Butanoyl-CoA + H+ + NADPH → Butanal + CoA + NADP+ | cytosol | - | k141_96_59 | -
Butyryl-coA reductase (NADH) | Butanoyl-CoA + H+ + NADH → Butanal + CoA + NAD+ | cytosol | 1.2.1.10, 1.2.1.57, 1.2.1.87 | k141_96_59 | -

Subsystem: Butanoate metabolism